# Galactose metabolism - Nocardioides sp. TF02-7
KEGG pathway nof00052
Organism: Nocardioides sp. TF02-7 (Prokaryotes > Bacteria > Actinomycetota > Nocardioides)
Genes are placed on KEGG's reference pathway by orthology. The organism may not use every step.
Only part of this genome's gene assignments is listed here.
Class: Metabolism > Carbohydrate metabolism

UDP-Galf biosynthesis, UDP-Glc => UDP-Galf (module M01004, complete in this genome):
1. UDP-glucose <=> UDP-alpha-D-galactose (R00291, EC 5.1.3.2). Catalysed by UDP-glucose 4-epimerase: galE (MF408_13265).
2. UDP-alpha-D-galactose <=> UDP-alpha-D-galactofuranose (R00505, EC 5.4.99.9). Catalysed by UDP-galactopyranose mutase: glf (MF408_02585).

Further reactions:
* alpha-D-Glucose <=> alpha-D-Glucose 6-phosphate. ATP + alpha-D-Glucose <=> ADP + alpha-D-Glucose 6-phosphate (R01786, EC 2.7.1.2). Catalysed by glucokinase: MF408_03925.

Modules complete in this genome:
* UDP-Galf biosynthesis, UDP-Glc => UDP-Galf (M01004)
